A KEGG organism pathway
Organism: Streptococcus pneumoniae SPN994038 (serotype 3) (Prokaryotes > Bacteria > Bacilli > Streptococcus)
Genes are placed on KEGG's reference pathway by orthology. The organism may not use every step.

## Reaction sequence 1 (genes listed for only part of it)
Step 1: D-Glucose 1-phosphate => UDP-glucose. UTP + D-Glucose 1-phosphate <=> Diphosphate + UDP-glucose (R00289, EC 2.7.7.9). Catalysed by UTP--glucose-1-phosphate uridylyltransferase: cap3C (SPN994038_03550), hasC (SPN994038_18390).
Step 2: UDP-glucose => Amylose. Reaction R00292. No gene is listed for this step.
Step 3: From the substrate of step 1: D-Glucose 1-phosphate => ADP-glucose. ATP + D-Glucose 1-phosphate <=> Diphosphate + ADP-glucose (R00948, EC 2.7.7.27). Catalysed by glucose-1-phosphate adenylyltransferase: glgC (SPN994038_10160), SPN994038_10170.
Step 4: ADP-glucose => Amylose. ADP-glucose + Amylose <=> ADP + Amylose (R02421, EC 2.4.1.21). Catalysed by starch synthase: glgA (SPN994038_10180).
Step 5: Amylose <=> Starch (R02110, EC 2.4.1.18). Catalysed by 1,4-alpha-glucan branching enzyme: glgB (SPN994038_10150).

## Reaction sequence 2
Step 1: Starch => D-Glucose 1-phosphate. Starch + Orthophosphate <=> Amylose + D-Glucose 1-phosphate (R02111, EC 2.4.1.1). Catalysed by glycogen phosphorylase: glgP (SPN994038_18520); 4-alpha-glucanotransferase: malQ (SPN994038_18530); pullulanase: SPN994038_10130.
Step 2: D-Glucose 1-phosphate <=> D-Glucose 6-phosphate (R08639, EC 5.4.2.2). Catalysed by phosphoglucomutase: pgm (SPN994038_03560), pgmA (SPN994038_12990).

## Further reactions
  D-Glucose => D-Glucose 6-phosphate. ATP + D-Glucose <=> ADP + D-Glucose 6-phosphate (R00299, EC 2.7.1.2). Catalysed by glucokinase: glkA (SPN994038_06030).
  D-Glucose 6-phosphate <=> D-Fructose 6-phosphate (R00771, EC 5.3.1.9). Catalysed by glucose-6-phosphate isomerase: pgi (SPN994038_18190).
  alpha,alpha'-Trehalose 6-phosphate => D-Glucose + D-Glucose 6-phosphate. H2O + alpha,alpha'-Trehalose 6-phosphate <=> D-Glucose + D-Glucose 6-phosphate (R00837, EC 3.2.1.93). Catalysed by trehalose-6-phosphate hydrolase: treA (SPN994038_16470).
  alpha,alpha-Trehalose => alpha,alpha'-Trehalose 6-phosphate. alpha,alpha-Trehalose + Protein N(pi)-phospho-L-histidine <=> alpha,alpha'-Trehalose 6-phosphate + Protein histidine (R02780, EC 2.7.1.201). Catalysed by trehalose PTS system EIIBC or EIIBCA component: SPN994038_16480.
  Cellobiose => 6-Phospho-beta-D-glucosyl-(1,4)-D-glucose. Protein N(pi)-phospho-L-histidine + Cellobiose <=> Protein histidine + 6-Phospho-beta-D-glucosyl-(1,4)-D-glucose (R11172, EC 2.7.1.205). Catalysed by cellobiose PTS system EIIA component: SPN994038_02640, SPN994038_03130, SPN994038_15760, SPN994038_17750; cellobiose PTS system EIIB component: SPN994038_02650, SPN994038_03110, SPN994038_15770, SPN994038_17740; cellobiose PTS system EIIC component: SPN994038_02660, SPN994038_03150, SPN994038_15750, SPN994038_15790, licC (SPN994038_17730).
  6-Phospho-beta-D-glucosyl-(1,4)-D-glucose => D-Glucose 6-phosphate + D-Glucose. 6-Phospho-beta-D-glucosyl-(1,4)-D-glucose + H2O <=> D-Glucose + D-Glucose 6-phosphate (R00839, EC 3.2.1.86). Catalysed by 6-phospho-beta-glucosidase: SPN994038_02790, SPN994038_03090, SPN994038_05200, SPN994038_17720.
  Starch <=> Dextrin + Maltose (R02112, EC 3.2.1.1, 3.2.1.133). Catalysed by alpha-amylase: SPN994038_12020; cyclomaltodextrinase / maltogenic alpha-amylase / neopullulanase: SPN994038_09340.
  Maltose => Maltose 6'-phosphate. Protein N(pi)-phospho-L-histidine + Maltose <=> Protein histidine + Maltose 6'-phosphate (R04111, EC 2.7.1.208). Catalysed by maltose PTS system EIICB or EIICBA component: SPN994038_06770.
  Maltose 6'-phosphate => Maltose. Maltose 6'-phosphate + H2O <=> Maltose + Orthophosphate (R10486, EC 3.1.3.90). Catalysed by maltose 6'-phosphate phosphatase: SPN994038_06780.
  Maltose => D-Glucose + Amylose. Amylose + n D-Glucose <=> n Maltose (R05196, EC 2.4.1.25). Catalysed by 4-alpha-glucanotransferase: malQ.
  Cyclomaltodextrin => Maltodextrin. Cyclomaltodextrin + H2O <=> Maltodextrin (R03122, EC 3.2.1.54). Catalysed by cyclomaltodextrinase / maltogenic alpha-amylase / neopullulanase: SPN994038_09340.
  Maltodextrin => Maltose. Maltodextrin + H2O <=> Maltose (R11262, EC 3.2.1.1, 3.2.1.133). Catalysed by alpha-amylase: SPN994038_12020; cyclomaltodextrinase / maltogenic alpha-amylase / neopullulanase: SPN994038_09340.
  Sucrose => D-Glucose + D-Fructose. Sucrose + H2O <=> D-Fructose + D-Glucose (R00801, EC 3.2.1.26). Catalysed by beta-fructofuranosidase: scrB (SPN994038_15020), SPN994038_15590.
  D-Fructose => D-Fructose 6-phosphate. ATP + D-Fructose <=> ADP + D-Fructose 6-phosphate (R00760, EC 2.7.1.4). Catalysed by fructokinase: scrK (SPN994038_15000).
  Sucrose <=> D-Fructose + D-Glucose 1-phosphate. Sucrose + Orthophosphate <=> D-Fructose + D-Glucose 1-phosphate (R00803, EC 2.4.1.7). Catalysed by sucrose phosphorylase: SPN994038_16570.
  Sucrose => Sucrose 6-phosphate. Sucrose + Protein N(pi)-phospho-L-histidine <=> Sucrose 6-phosphate + Protein histidine (R00811, EC 2.7.1.211). Catalysed by sucrose PTS system EIIBCA or EIIBC component: scrA (SPN994038_15010).
  Sucrose 6-phosphate => D-Fructose + D-Glucose 6-phosphate. Sucrose 6-phosphate + H2O <=> D-Fructose + D-Glucose 6-phosphate (R03921, EC 3.2.1.26). Catalysed by beta-fructofuranosidase: scrB, SPN994038_15590.

## Compounds on the reference map, across all species
UDP-glucose; D-Glucose; D-Fructose 6-phosphate; Sucrose; D-Glucose 6-phosphate; D-Fructose; D-Glucose 1-phosphate; Cellobiose; Maltose; Isomaltose; Starch; Dextran; GDP-glucose; ADP-glucose; CDP-glucose; beta-D-Glucose 1-phosphate; alpha,alpha'-Trehalose 6-phosphate; Amylose; Dextrin; Cellulose; beta-D-Glucoside; 1,3-beta-D-Glucan; Cyclomaltodextrin; alpha,alpha-Trehalose; alpha-D-Glucose 1,6-bisphosphate; Levanbiose; Cellodextrin; Maltodextrin; Sucrose 6'-phosphate; Maltose 6'-phosphate; (2,1-beta-D-Fructosyl)n; 6-Phospho-beta-D-glucosyl-(1,4)-D-glucose; 3-Ketosucrose; Levan; 1-alpha-D-[(1->4)-alpha-D-Glucosyl](n-1)-alpha-D-glucopyranoside; Sucrose 6-phosphate; alpha-Maltose 1-phosphate

Name of this pathway: Starch and sucrose metabolism - Streptococcus pneumoniae SPN994038 (serotype 3)
KEGG pathway spnm00500
Class: Metabolism > Carbohydrate metabolism

## Modules complete in this genome
  Glycogen degradation, glycogen => glucose-6P (M00855)
  Glycogen biosynthesis, glucose-1P => glycogen/starch (M00854)

## Related pathways
  Glycolysis / Gluconeogenesis; Mycolic acid biosynthesis; Amino sugar and nucleotide sugar metabolism
